N-glycan degradation in Escherichia coli O104 H4 str Ec11 5603
Subsystem of AGORA2 Escherichia coli O104 H4 str Ec11 5603, a genome-scale metabolic model of Escherichia coli O104 H4 str Ec11 5603, version 2.01. It holds 7 reactions and 7 genes.

1. CMP-N-acetylneuraminate:alpha-N-acetylneuraminyl-2,3-beta-D-galactoside alpha-2,8-N-acetylneuraminyltransferase
   CMP-N-acetyl-beta-neuraminate(2-) + alpha-N-acetylneuraminosyl-(2->3)-beta-D-galactosyl-(1->4)-beta-D-glucosylceramide(1-) <=> CMP + GD3 + H+  (cytosol)
   Genes: BAE71_RS03860 or WP_000347235.1

2. CMP-N-acetylneuraminate:alpha-N-acetylneuraminyl-2,3-beta-D-galactoside alpha-2,8-N-acetylneuraminyltransferase
   alpha-N-Acetylneuraminyl-2,3-beta-D-galactosyl-R + CMP-N-acetyl-beta-neuraminate(2-) <=> alpha-N-Acetylneuraminyl-2,8-alpha-N-acetylneuraminyl-2,3-beta-D- galactosyl-R + CMP + H+  (cytosol)
   Genes: WP_000347235.1 or BAE71_RS03860

3. Acylneuraminyl hydrolase
   N-acetylneuraminate + GT1b <=> GQ1 + H2O  (cytosol)
   Genes: WP_000871517.1

4. Acylneuraminyl hydrolase
   N-acetylneuraminate + D-galactosyl-N-acylsphingosine + H+ <=> N-Acetylneuraminyl-Galactosylceramide + H2O  (cytosol)
   Genes: WP_000871517.1

5. beta-L-galactose-1-phosphate phosphohydrolase
   D-galactopyranose 1-phosphate + H2O <=> L-Galactose + phosphate  (cytosol)
   Genes: WP_001299673.1

6. D-Galactosyl-N-acetyl-D-galactosaminyl-(N-acetylneuraminyl)-D- galactosyl-D-glucosylceramide galactohydrolase
   ganglioside GM1 + H2O <=> N-Acetyl-D-galactosaminyl-1,4-beta-N-acetylneuraminyl-2,3-alpha-D- galactosyl-1,4-beta-D-glucosylceramide + D-Galactose  (cytosol)
   Genes: BAE71_RS03495

7. UDP-alpha-D-galactose:D-galactosyl-(1->4)-beta-D-glucosyl-R 3-beta-galactosyltransferase
   D-Galactosyl-1,4-beta-D-glucosyl-R + UDP-D-galactose(2-) <=> D-Galactosyl-1,3-beta-D-galactosyl-1,4-beta-D-glucosyl-R + H+ + UDP  (cytosol)
   Genes: BAE71_RS02570 or WP_000139667.1